Pathway: Metabolic pathways - Capnocytophaga cynodegmi (part 3 of 5)
KEGG pathway ccyn01100
Organism: Capnocytophaga cynodegmi (Prokaryotes > Bacteria > Bacteroidota > Capnocytophaga)
Derived from the reference map by orthology, which does not show that the pathway is active here.
Only part of this genome's gene assignments is listed here.

[De novo pyrimidine biosynthesis, glutamine (+ PRPP) => UMP (module M00051, partly present)]
Step 2: Carbamoyl phosphate <=> N-Carbamoyl-L-aspartate. Carbamoyl phosphate + L-Aspartate <=> Orthophosphate + N-Carbamoyl-L-aspartate (R01397, EC 2.1.3.2). Catalysed by aspartate carbamoyltransferase catalytic subunit: CGC48_08375.
Step 3: N-Carbamoyl-L-aspartate <=> (S)-Dihydroorotate. (S)-Dihydroorotate + H2O <=> N-Carbamoyl-L-aspartate (R01993, EC 3.5.2.3). Catalysed by dihydroorotase: CGC48_08275, CGC48_10965.
Step 4: (S)-Dihydroorotate <=> Orotate. (S)-Dihydroorotate + Quinone <=> Orotate + Hydroquinone (R01868, EC 1.3.5.2). Catalysed by dihydroorotate dehydrogenase: CGC48_09655.
Step 5: Orotate + 5-Phospho-alpha-D-ribose 1-diphosphate <=> Orotidine 5'-phosphate. Orotidine 5'-phosphate + Diphosphate <=> Orotate + 5-Phospho-alpha-D-ribose 1-diphosphate (R01870, EC 2.4.2.10). Catalysed by orotate phosphoribosyltransferase: CGC48_00105.
Step 6: Orotidine 5'-phosphate <=> UMP. Orotidine 5'-phosphate <=> UMP + CO2 (R00965, EC 4.1.1.23). Catalysed by orotidine-5'-phosphate decarboxylase: pyrF (CGC48_03230).

[Methionine biosynthesis, aspartate => homoserine => methionine (module M00017, partly present)]
Step 1: L-Aspartate <=> 4-Phospho-L-aspartate. Reaction R00480 (CGC48_07445, CGC48_08625), as in step 1 of module M00016.
Step 2: 4-Phospho-L-aspartate <=> L-Aspartate 4-semialdehyde. Reaction R02291 (CGC48_01370), as in step 2 of module M00016.
Step 3: L-Aspartate 4-semialdehyde <=> L-Homoserine. L-Homoserine + NAD+ <=> L-Aspartate 4-semialdehyde + NADH + H+ (R01773, EC 1.1.1.3). Catalysed by bifunctional aspartokinase / homoserine dehydrogenase 1: CGC48_08625. Alternatively: L-Homoserine + NADP+ <=> L-Aspartate 4-semialdehyde + NADPH + H+ (R01775, EC 1.1.1.3). Catalysed by bifunctional aspartokinase / homoserine dehydrogenase 1: CGC48_08625.
Step 4: L-Homoserine <=> O-Succinyl-L-homoserine. Succinyl-CoA + L-Homoserine <=> CoA + O-Succinyl-L-homoserine (R01777, EC 2.3.1.46). Catalysed by homoserine O-acetyltransferase/O-succinyltransferase: CGC48_08620.
Step 5: O-Succinyl-L-homoserine <=> L-Cystathionine. Reaction R03260.
Step 6: From the product of step 3: L-Homoserine <=> O-Phospho-L-homoserine. Reaction R01771.
Step 7: O-Phospho-L-homoserine <=> L-Cystathionine. Reaction R13363.
Step 8: L-Cystathionine <=> L-Homocysteine. L-Cystathionine + H2O <=> L-Homocysteine + Ammonia + Pyruvate (R01286, EC 4.4.1.13). Catalysed by cysteine-S-conjugate beta-lyase: CGC48_10055.
Step 9: L-Homocysteine <=> L-Methionine. Reaction R00946 or R04405.

[Pimeloyl-ACP biosynthesis, BioC-BioH pathway, malonyl-ACP => pimeloyl-ACP (module M00572, partly present)]
Step 1: Malonyl-[acyl-carrier protein] <=> Malonyl-[acp] methyl ester. Reaction R09543.
Step 2: Malonyl-[acp] methyl ester <=> 3-Ketoglutaryl-[acp] methyl ester. Malonyl-[acp] methyl ester + Malonyl-[acyl-carrier protein] <=> 3-Ketoglutaryl-[acp] methyl ester + CO2 + Acyl-carrier protein (R10115, EC 2.3.1.179). Catalysed by 3-oxoacyl-[acyl-carrier-protein] synthase II: fabF, CGC48_05670.
Step 3: 3-Ketoglutaryl-[acp] methyl ester <=> 3-Hydroxyglutaryl-[acp] methyl ester. 3-Ketoglutaryl-[acp] methyl ester + NADPH + H+ <=> 3-Hydroxyglutaryl-[acp] methyl ester + NADP+ (R10116, EC 1.1.1.100). Catalysed by 3-oxoacyl-[acyl-carrier protein] reductase: fabG.
Step 4: 3-Hydroxyglutaryl-[acp] methyl ester <=> Enoylglutaryl-[acp] methyl ester. Reaction R10117.
Step 5: Enoylglutaryl-[acp] methyl ester <=> Glutaryl-[acp] methyl ester. Enoylglutaryl-[acp] methyl ester + NADPH + H+ <=> Glutaryl-[acp] methyl ester + NADP+ (R10118, EC 1.3.1.10). Catalysed by enoyl-[acyl-carrier protein] reductase I: CGC48_03745.
Step 6: Glutaryl-[acp] methyl ester <=> 3-Ketopimeloyl-[acp] methyl ester. Glutaryl-[acp] methyl ester + Malonyl-[acyl-carrier protein] <=> 3-Ketopimeloyl-[acp] methyl ester + CO2 + Acyl-carrier protein (R10119, EC 2.3.1.179). Catalysed by 3-oxoacyl-[acyl-carrier-protein] synthase II: fabF, CGC48_05670.
Step 7: 3-Ketopimeloyl-[acp] methyl ester <=> 3-Hydroxypimeloyl-[acp] methyl ester. 3-Ketopimeloyl-[acp] methyl ester + NADPH + H+ <=> 3-Hydroxypimeloyl-[acp] methyl ester + NADP+ (R10120, EC 1.1.1.100). Catalysed by 3-oxoacyl-[acyl-carrier protein] reductase: fabG.
Step 8: 3-Hydroxypimeloyl-[acp] methyl ester <=> Enoylpimeloyl-[acp] methyl ester. Reaction R10121.
Step 9: Enoylpimeloyl-[acp] methyl ester <=> Pimeloyl-[acyl-carrier protein] methyl ester. Enoylpimeloyl-[acp] methyl ester + NADPH + H+ <=> Pimeloyl-[acyl-carrier protein] methyl ester + NADP+ (R10122, EC 1.3.1.10). Catalysed by enoyl-[acyl-carrier protein] reductase I: CGC48_03745.
Step 10: Pimeloyl-[acyl-carrier protein] methyl ester <=> Pimeloyl-[acyl-carrier protein]. Reaction R09725.

[PreQ1 biosynthesis, GTP => 7-Aminomethyl-7-deazaguanine (module M00988, partly present)]
Step 1: GTP <=> Formamidopyrimidine nucleoside triphosphate. Reaction R00428 (CGC48_03225), as in step 1 of module M00126.
Step 2: Formamidopyrimidine nucleoside triphosphate <=> 2,5-Diaminopyrimidine nucleoside triphosphate. Reaction R05046 (CGC48_03225), as in step 2 of module M00126.
Step 3: 2,5-Diaminopyrimidine nucleoside triphosphate <=> 2,5-Diamino-6-(5'-triphosphoryl-3',4'-trihydroxy-2'-oxopentyl)-amino-4-oxopyrimidine. Reaction R05048 (CGC48_03225), as in step 3 of module M00126.
Step 4: 2,5-Diamino-6-(5'-triphosphoryl-3',4'-trihydroxy-2'-oxopentyl)-amino-4-oxopyrimidine <=> 7,8-Dihydroneopterin 3'-triphosphate. Reaction R04639 (CGC48_03225), as in step 4 of module M00126.
Step 5: 7,8-Dihydroneopterin 3'-triphosphate <=> 6-Carboxy-5,6,7,8-tetrahydropterin. 7,8-Dihydroneopterin 3'-triphosphate + H2O <=> 6-Carboxy-5,6,7,8-tetrahydropterin + Acetaldehyde + Triphosphate (R09959, EC 4.1.2.50). Catalysed by 6-pyruvoyltetrahydropterin/6-carboxytetrahydropterin synthase: queD (CGC48_06405).
Step 6: 6-Carboxy-5,6,7,8-tetrahydropterin <=> 7-Carboxy-7-carbaguanine. 6-Carboxy-5,6,7,8-tetrahydropterin <=> 7-Carboxy-7-carbaguanine + Ammonia (R10002, EC 4.3.99.3). Catalysed by 7-carboxy-7-deazaguanine synthase: CGC48_11240.
Step 7: 7-Carboxy-7-carbaguanine <=> 7-Cyano-7-carbaguanine. Reaction R09978.
Step 8: 7-Cyano-7-carbaguanine <=> 7-Aminomethyl-7-carbaguanine. Reaction R07605.

[Shikimate pathway, phosphoenolpyruvate + erythrose-4P => chorismate (module M00022, partly present)]
Step 1: Phosphoenolpyruvate + D-Erythrose 4-phosphate <=> 2-Dehydro-3-deoxy-D-arabino-heptonate 7-phosphate. Reaction R01826.
Step 2: 2-Dehydro-3-deoxy-D-arabino-heptonate 7-phosphate <=> 3-Dehydroquinate. 2-Dehydro-3-deoxy-D-arabino-heptonate 7-phosphate <=> 3-Dehydroquinate + Orthophosphate (R03083, EC 4.2.3.4). Catalysed by 3-dehydroquinate synthase: aroB (CGC48_00990).
Step 3: 3-Dehydroquinate <=> 3-Dehydroshikimate. 3-Dehydroquinate <=> 3-Dehydroshikimate + H2O (R03084, EC 4.2.1.10). Catalysed by 3-dehydroquinate dehydratase II: aroQ (CGC48_01405).
Step 4: 3-Dehydroshikimate <=> Shikimate. Reaction R02413.
Step 5: Shikimate <=> Shikimate 3-phosphate. ATP + Shikimate <=> ADP + Shikimate 3-phosphate (R02412, EC 2.7.1.71). Catalysed by shikimate kinase: CGC48_09670.
Step 6: Shikimate 3-phosphate <=> 5-O-(1-Carboxyvinyl)-3-phosphoshikimate. Phosphoenolpyruvate + Shikimate 3-phosphate <=> Orthophosphate + 5-O-(1-Carboxyvinyl)-3-phosphoshikimate (R03460, EC 2.5.1.19). Catalysed by 3-phosphoshikimate 1-carboxyvinyltransferase: CGC48_07810.
Step 7: 5-O-(1-Carboxyvinyl)-3-phosphoshikimate <=> Chorismate. 5-O-(1-Carboxyvinyl)-3-phosphoshikimate <=> Chorismate + Orthophosphate (R01714, EC 4.2.3.5). Catalysed by chorismate synthase: CGC48_11425.

[Pyrimidine deoxyribonucleotide biosynthesis, UDP => dTTP (module M00938, partly present)]
Step 1: UDP <=> dUDP. Reaction R02018 (CGC48_09900, CGC48_10155, CGC48_02460, CGC48_09910), as in step 7 of module M00053.
Step 2: dUDP <=> dUTP. Reaction R02331 (CGC48_07860), as in step 8 of module M00053.
Step 3: dUTP <=> dUMP. dUTP + H2O <=> dUMP + Diphosphate (R02100, EC 3.6.1.23). Catalysed by dUTP diphosphatase: CGC48_06575.
Step 4: dUMP <=> dTMP. dUMP + 5,10-Methylenetetrahydrofolate <=> Dihydrofolate + dTMP (R02101, EC 2.1.1.45). Catalysed by thymidylate synthase: CGC48_05195.
Step 5: dTMP <=> dTDP. Reaction R02094.
Step 6: dTDP <=> dTTP. ATP + dTDP <=> ADP + dTTP (R02093, EC 2.7.4.6). Catalysed by nucleoside-diphosphate kinase: CGC48_07860.

[Pantothenate biosynthesis, valine/L-aspartate => pantothenate (module M00119, partly present)]
Step 1: L-Valine <=> 3-Methyl-2-oxobutanoic acid. Reaction R01214 (CGC48_00660, CGC48_03300), as in step 5 of module M00019.
Step 2: 3-Methyl-2-oxobutanoic acid <=> 2-Dehydropantoate. 5,10-Methylenetetrahydrofolate + 3-Methyl-2-oxobutanoic acid + H2O <=> Tetrahydrofolate + 2-Dehydropantoate (R01226, EC 2.1.2.11). Catalysed by 3-methyl-2-oxobutanoate hydroxymethyltransferase: panB (CGC48_00600).
Step 3: 2-Dehydropantoate <=> (R)-Pantoate. Reaction R02472.
Step 4: New starting compound: L-Aspartate <=> beta-Alanine. L-Aspartate <=> beta-Alanine + CO2 (R00489, EC 4.1.1.11). Catalysed by aspartate 1-decarboxylase: CGC48_00085.
Step 5: (R)-Pantoate + beta-Alanine <=> Pantothenate. ATP + (R)-Pantoate + beta-Alanine <=> AMP + Diphosphate + Pantothenate (R02473, EC 6.3.2.1). Catalysed by pantoate--beta-alanine ligase: CGC48_10840.

[UDP-MurNAc biosynthesis, Fru-6P => UDP-MurNAc (module M00995, partly present)]
Step 1: D-Fructose 6-phosphate <=> D-Glucosamine 6-phosphate. L-Glutamine + D-Fructose 6-phosphate <=> L-Glutamate + D-Glucosamine 6-phosphate (R00768, EC 2.6.1.16). Catalysed by glutamine---fructose-6-phosphate transaminase (isomerizing): glmS (CGC48_11410).
Step 2: D-Glucosamine 6-phosphate <=> alpha-D-Glucosamine 1-phosphate. Reaction R02060.
Step 3: alpha-D-Glucosamine 1-phosphate <=> N-Acetyl-alpha-D-glucosamine 1-phosphate. Reaction R05332.
Step 4: N-Acetyl-alpha-D-glucosamine 1-phosphate <=> UDP-N-acetyl-alpha-D-glucosamine. Reaction R00416.
Step 5: UDP-N-acetyl-alpha-D-glucosamine <=> UDP-N-acetyl-3-(1-carboxyvinyl)-D-glucosamine. Phosphoenolpyruvate + UDP-N-acetyl-alpha-D-glucosamine <=> UDP-N-acetyl-3-(1-carboxyvinyl)-D-glucosamine + Orthophosphate (R00660, EC 2.5.1.7). Catalysed by UDP-N-acetylglucosamine 1-carboxyvinyltransferase: murA (CGC48_10580).
Step 6: UDP-N-acetyl-3-(1-carboxyvinyl)-D-glucosamine <=> UDP-N-acetylmuramate. UDP-N-acetylmuramate + NAD+ <=> UDP-N-acetyl-3-(1-carboxyvinyl)-D-glucosamine + NADH + H+ (R03191, EC 1.3.1.98). Catalysed by UDP-N-acetylmuramate dehydrogenase: CGC48_00305. Alternatively: UDP-N-acetylmuramate + NADP+ <=> UDP-N-acetyl-3-(1-carboxyvinyl)-D-glucosamine + NADPH + H+ (R03192, EC 1.3.1.98). Catalysed by UDP-N-acetylmuramate dehydrogenase: CGC48_00305.

[Phenylalanine biosynthesis, chorismate => phenylpyruvate => phenylalanine (module M00024, partly present)]
Step 1: Chorismate <=> Prephenate (R01715, EC 5.4.99.5). Catalysed by chorismate mutase: CGC48_08630.
Step 2: Prephenate <=> Phenylpyruvate. Prephenate <=> Phenylpyruvate + H2O + CO2 (R01373, EC 4.2.1.51). Catalysed by prephenate dehydratase: CGC48_08640.
Step 3: Phenylpyruvate <=> L-Phenylalanine. L-Phenylalanine + 2-Oxoglutarate <=> Phenylpyruvate + L-Glutamate (R00694, EC 2.6.1.1). Catalysed by aspartate aminotransferase: CGC48_00150, CGC48_09375.

[Tyrosine biosynthesis, chorismate => HPP => tyrosine (module M00025, partly present)]
Step 1: Chorismate <=> Prephenate. Reaction R01715 (CGC48_08630), as in step 1 of module M00024.
Step 2: Prephenate <=> 3-(4-Hydroxyphenyl)pyruvate. Prephenate + NAD+ <=> 3-(4-Hydroxyphenyl)pyruvate + CO2 + NADH + H+ (R01728, EC 1.3.1.12). Catalysed by prephenate dehydrogenase: CGC48_08635.
Step 3: 3-(4-Hydroxyphenyl)pyruvate <=> L-Tyrosine. L-Tyrosine + 2-Oxoglutarate <=> 3-(4-Hydroxyphenyl)pyruvate + L-Glutamate (R00734, EC 2.6.1.1). Catalysed by aspartate aminotransferase: CGC48_00150, CGC48_09375.

[Methionine degradation (module M00035, partly present)]
Step 1: L-Methionine <=> S-Adenosyl-L-methionine. Orthophosphate + Diphosphate + S-Adenosyl-L-methionine <=> ATP + L-Methionine + H2O (R00177, EC 2.5.1.6). Catalysed by S-adenosylmethionine synthetase: CGC48_00270.
Step 2: S-Adenosyl-L-methionine <=> S-Adenosyl-L-homocysteine. S-Adenosyl-L-methionine + DNA cytosine <=> S-Adenosyl-L-homocysteine + 5-Methylcytosine in DNA (R04858, EC 2.1.1.37). Catalysed by DNA (cytosine-5)-methyltransferase 1: CGC48_00800.
Step 3: S-Adenosyl-L-homocysteine <=> L-Homocysteine. Reaction R00192.
Step 4: L-Serine + L-Homocysteine <=> L-Cystathionine. L-Serine + L-Homocysteine <=> L-Cystathionine + H2O (R01290, EC 4.2.1.22). Catalysed by cystathionine beta-synthase: CGC48_01945.

[Polyamine biosynthesis, arginine => agmatine => putrescine => spermidine (module M00133, partly present)]
Step 1: L-Arginine <=> Agmatine. L-Arginine <=> Agmatine + CO2 (R00566, EC 4.1.1.19). Catalysed by arginine decarboxylase: CGC48_10100.
Step 2: Agmatine <=> Putrescine. Agmatine + H2O <=> Putrescine + Urea (R01157, EC 3.5.3.11). Catalysed by agmatinase: speB (CGC48_00035).
Step 3: New starting compound: S-Adenosyl-L-methionine <=> S-Adenosylmethioninamine. Reaction R00178.
Step 4: S-Adenosylmethioninamine + Putrescine <=> Spermidine. S-Adenosylmethioninamine + Putrescine <=> 5'-Methylthioadenosine + Spermidine (R01920, EC 2.5.1.16). Catalysed by spermidine synthase: CGC48_06415.

[Glucuronate degradation, glucuronate => pyruvate + glyceraldehyde-3P (module M00061, partly present)]
Step 1: D-Glucuronate <=> D-Fructuronate (R01482, EC 5.3.1.12). Catalysed by glucuronate isomerase: CGC48_04755.
Step 2: D-Fructuronate <=> D-Mannonate. Reaction R02454.
Step 3: D-Mannonate <=> 2-Dehydro-3-deoxy-D-gluconate. D-Mannonate <=> 2-Dehydro-3-deoxy-D-gluconate + H2O (R05606, EC 4.2.1.8). Catalysed by mannonate dehydratase: uxuA (CGC48_04760).
Step 4: 2-Dehydro-3-deoxy-D-gluconate <=> 2-Dehydro-3-deoxy-6-phospho-D-gluconate. Reaction R01541.
Step 5: 2-Dehydro-3-deoxy-6-phospho-D-gluconate <=> Pyruvate + D-Glyceraldehyde 3-phosphate. 2-Dehydro-3-deoxy-6-phospho-D-gluconate <=> D-Glyceraldehyde 3-phosphate + Pyruvate (R05605, EC 4.1.2.14). Catalysed by 2-dehydro-3-deoxyphosphogluconate aldolase / (4S)-4-hydroxy-2-oxoglutarate aldolase: CGC48_04730.

[C4-dicarboxylic acid cycle, phosphoenolpyruvate carboxykinase type (module M00170, partly present)]
Step 1: Phosphoenolpyruvate <=> Oxaloacetate. Orthophosphate + Oxaloacetate <=> H2O + Phosphoenolpyruvate + CO2 (R00345, EC 4.1.1.31). Catalysed by phosphoenolpyruvate carboxylase: CGC48_00375.
Step 2: Oxaloacetate <=> L-Aspartate. L-Aspartate + 2-Oxoglutarate <=> Oxaloacetate + L-Glutamate (R00355, EC 2.6.1.1). Catalysed by aspartate aminotransferase: CGC48_00150, CGC48_09375.
Step 3: L-Aspartate <=> Oxaloacetate. Reaction R00355 (CGC48_00150, CGC48_09375), as in step 2 of module M00170.
Step 4: Oxaloacetate <=> Phosphoenolpyruvate. Reaction R00341 (pckA), as in step 1 of module M00003.

[Galactose degradation, Leloir pathway, galactose => alpha-D-glucose-1P (module M00632, partly present)]
Step 1: D-Galactose <=> alpha-D-Galactose (R10619, EC 5.1.3.3). Catalysed by aldose 1-epimerase: CGC48_10565.
Step 2: alpha-D-Galactose <=> alpha-D-Galactose 1-phosphate. ATP + alpha-D-Galactose <=> ADP + alpha-D-Galactose 1-phosphate (R01092, EC 2.7.1.6). Catalysed by galactokinase: CGC48_10555.
Step 3: alpha-D-Galactose 1-phosphate + UDP-glucose <=> UDP-alpha-D-galactose + D-Glucose 1-phosphate. Reaction R00955.
Step 4: UDP-alpha-D-galactose <=> UDP-glucose. UDP-glucose <=> UDP-alpha-D-galactose (R00291, EC 5.1.3.2). Catalysed by UDP-glucose 4-epimerase: galE (CGC48_04035), CGC48_07645.

[Cysteine biosynthesis, methionine => cysteine (module M00609, partly present)]
Step 1: L-Methionine <=> S-Adenosyl-L-methionine. Reaction R00177 (CGC48_00270), as in step 1 of module M00035.
Step 2: S-Adenosyl-L-methionine <=> S-Adenosyl-L-homocysteine. Reaction R10404.
Step 3: S-Adenosyl-L-homocysteine <=> S-Ribosyl-L-homocysteine. S-Adenosyl-L-homocysteine + H2O <=> S-Ribosyl-L-homocysteine + Adenine (R00194, EC 3.2.2.9). Catalysed by adenosylhomocysteine nucleosidase: CGC48_08175.
Step 4: S-Ribosyl-L-homocysteine <=> L-Homocysteine. S-Ribosyl-L-homocysteine <=> (S)-4,5-Dihydroxypentane-2,3-dione + L-Homocysteine (R01291, EC 4.4.1.21). Catalysed by S-ribosylhomocysteine lyase: CGC48_06700.
Step 5: L-Homocysteine <=> L-Cystathionine. Reaction R10305.
Step 6: L-Cystathionine <=> L-Cysteine. Reaction R01001.

[Glycogen biosynthesis, glucose-1P => glycogen/starch (module M00854, partly present)]
Step 1: D-Glucose 1-phosphate <=> UDP-glucose. Reaction R00289.
Step 2: UDP-glucose <=> Amylose. UDP-glucose + Amylose <=> UDP + Amylose (R00292, EC 2.4.1.11). Catalysed by glycogen phosphorylase/synthase: CGC48_05260.
Step 3: From the substrate of step 1: D-Glucose 1-phosphate <=> ADP-glucose. Reaction R00948.
Step 4: ADP-glucose <=> Amylose. ADP-glucose + Amylose <=> ADP + Amylose (R02421, EC 2.4.1.21). Catalysed by starch synthase: CGC48_10835.
Step 5: Amylose <=> Starch (R02110, EC 2.4.1.18). Catalysed by 1,4-alpha-glucan branching enzyme: CGC48_05825.

[Serine biosynthesis, glycerate-3P => serine (module M00020, partly present)]
Step 1: 3-Phospho-D-glycerate <=> 3-Phosphonooxypyruvate. 3-Phospho-D-glycerate + NAD+ <=> 3-Phosphonooxypyruvate + NADH + H+ (R01513, EC 1.1.1.95). Catalysed by D-3-phosphoglycerate dehydrogenase / 2-oxoglutarate reductase: CGC48_01815, CGC48_06390.
Step 2: 3-Phosphonooxypyruvate <=> O-Phospho-L-serine. O-Phospho-L-serine + 2-Oxoglutarate <=> 3-Phosphonooxypyruvate + L-Glutamate (R04173, EC 2.6.1.52). Catalysed by phosphoserine aminotransferase: CGC48_08880.
Step 3: O-Phospho-L-serine <=> L-Serine. Reaction R00582.

[Glycogen degradation, glycogen => glucose-6P (module M00855, partly present)]
Step 1: Starch <=> D-Glucose 1-phosphate. Starch + Orthophosphate <=> Amylose + D-Glucose 1-phosphate (R02111, EC 2.4.1.1). Catalysed by glycogen phosphorylase/synthase: CGC48_05260.
Step 2: D-Glucose 1-phosphate <=> D-Glucose 6-phosphate (R08639, EC 5.4.2.2). Catalysed by phosphoglucomutase: CGC48_02860.

[Guanine ribonucleotide degradation, GMP => Urate (module M00959, partly present)]
Step 1: GMP <=> Guanosine. GMP + H2O <=> Guanosine + Orthophosphate (R01227, EC 3.1.3.5). Catalysed by 5'-nucleotidase: CGC48_02585; 5'/3'-nucleotidase: CGC48_02380.
Step 2: Guanosine <=> Guanine. Guanosine + Orthophosphate <=> Guanine + alpha-D-Ribose 1-phosphate (R02147, EC 2.4.2.1). Catalysed by purine-nucleoside phosphorylase: CGC48_09985.
Step 3: Guanine <=> Xanthine. Reaction R01676.
Step 4: Xanthine <=> Urate. Reaction R02103 or R02107.

[Further reactions]
* (S)-3-Hydroxyhexadecanoyl-CoA <=> 3-Oxopalmitoyl-CoA. (S)-3-Hydroxyhexadecanoyl-CoA + NAD+ <=> 3-Oxopalmitoyl-CoA + NADH + H+ (R04737, EC 1.1.1.35). Catalysed by 3-hydroxyacyl-CoA dehydrogenase: CGC48_02625.
* 3-Oxopalmitoyl-CoA <=> Tetradecanoyl-CoA + Acetyl-CoA. Tetradecanoyl-CoA + Acetyl-CoA <=> CoA + 3-Oxopalmitoyl-CoA (R03991, EC 2.3.1.16). Catalysed by acetyl-CoA acyltransferase: CGC48_01045.
* (S)-3-Hydroxytetradecanoyl-CoA <=> 3-Oxotetradecanoyl-CoA. (S)-3-Hydroxytetradecanoyl-CoA + NAD+ <=> 3-Oxotetradecanoyl-CoA + NADH (R04739, EC 1.1.1.35). Catalysed by 3-hydroxyacyl-CoA dehydrogenase: CGC48_02625.
* 3-Oxotetradecanoyl-CoA <=> Lauroyl-CoA + Acetyl-CoA. Lauroyl-CoA + Acetyl-CoA <=> CoA + 3-Oxotetradecanoyl-CoA (R03858, EC 2.3.1.16). Catalysed by acetyl-CoA acyltransferase: CGC48_01045.
* (S)-3-Hydroxydodecanoyl-CoA <=> 3-Oxododecanoyl-CoA. (S)-3-Hydroxydodecanoyl-CoA + NAD+ <=> 3-Oxododecanoyl-CoA + NADH + H+ (R04741, EC 1.1.1.35). Catalysed by 3-hydroxyacyl-CoA dehydrogenase: CGC48_02625.
* 3-Oxododecanoyl-CoA <=> Decanoyl-CoA + Acetyl-CoA. Decanoyl-CoA + Acetyl-CoA <=> CoA + 3-Oxododecanoyl-CoA (R04742, EC 2.3.1.16). Catalysed by acetyl-CoA acyltransferase: CGC48_01045.
* (S)-Hydroxydecanoyl-CoA <=> 3-Oxodecanoyl-CoA. (S)-Hydroxydecanoyl-CoA + NAD+ <=> 3-Oxodecanoyl-CoA + NADH + H+ (R04743, EC 1.1.1.35). Catalysed by 3-hydroxyacyl-CoA dehydrogenase: CGC48_02625.
* 3-Oxodecanoyl-CoA <=> Octanoyl-CoA + Acetyl-CoA. Octanoyl-CoA + Acetyl-CoA <=> CoA + 3-Oxodecanoyl-CoA (R03778, EC 2.3.1.16). Catalysed by acetyl-CoA acyltransferase: CGC48_01045.
* (S)-3-Hydroxyoctanoyl-CoA <=> 3-Oxooctanoyl-CoA. (S)-3-Hydroxyoctanoyl-CoA + NAD+ <=> 3-Oxooctanoyl-CoA + NADH + H+ (R04745, EC 1.1.1.35). Catalysed by 3-hydroxyacyl-CoA dehydrogenase: CGC48_02625.
* 3-Oxooctanoyl-CoA <=> Hexanoyl-CoA + Acetyl-CoA. Hexanoyl-CoA + Acetyl-CoA <=> CoA + 3-Oxooctanoyl-CoA (R04747, EC 2.3.1.16). Catalysed by acetyl-CoA acyltransferase: CGC48_01045.
* (S)-Hydroxyhexanoyl-CoA <=> 3-Oxohexanoyl-CoA. (S)-Hydroxyhexanoyl-CoA + NAD+ <=> 3-Oxohexanoyl-CoA + NADH + H+ (R04748, EC 1.1.1.35). Catalysed by 3-hydroxyacyl-CoA dehydrogenase: CGC48_02625.
* 3-Oxohexanoyl-CoA <=> Butanoyl-CoA + Acetyl-CoA. Acetyl-CoA + Butanoyl-CoA <=> CoA + 3-Oxohexanoyl-CoA (R01177, EC 2.3.1.16). Catalysed by acetyl-CoA acyltransferase: CGC48_01045.
* (S)-3-Hydroxybutanoyl-CoA <=> Acetoacetyl-CoA. (S)-3-Hydroxybutanoyl-CoA + NAD+ <=> Acetoacetyl-CoA + NADH + H+ (R01975, EC 1.1.1.35). Catalysed by 3-hydroxyacyl-CoA dehydrogenase: CGC48_02625.
* Acetoacetyl-CoA <=> Acetyl-CoA. 2 Acetyl-CoA <=> CoA + Acetoacetyl-CoA (R00238, EC 2.3.1.16). Catalysed by acetyl-CoA acyltransferase: CGC48_01045.
* (R)-Methylmalonyl-CoA <=> Succinyl-CoA (R00833, EC 5.4.99.2). Catalysed by methylmalonyl-CoA mutase: CGC48_09175.
* 3-Oxo-OPC8-CoA <=> OPC6-CoA. OPC6-CoA + Acetyl-CoA <=> CoA + 3-Oxo-OPC8-CoA (R07891, EC 2.3.1.16). Catalysed by acetyl-CoA acyltransferase: CGC48_01045.
* 3-Oxo-OPC6-CoA <=> OPC4-CoA. OPC4-CoA + Acetyl-CoA <=> CoA + 3-Oxo-OPC6-CoA (R07895, EC 2.3.1.16). Catalysed by acetyl-CoA acyltransferase: CGC48_01045.
* 3-Oxo-OPC4-CoA <=> (+)-7-Isojasmonic acid CoA. (+)-7-Isojasmonic acid CoA + Acetyl-CoA <=> CoA + 3-Oxo-OPC4-CoA (R07899, EC 2.3.1.16). Catalysed by acetyl-CoA acyltransferase: CGC48_01045.
* 2-Oxoglutarate <=> L-Glutamate. L-Glutamate + NADP+ + H2O <=> 2-Oxoglutarate + Ammonia + NADPH + H+ (R00248, EC 1.4.1.3). Catalysed by glutamate dehydrogenase (NAD(P)+): CGC48_00210.
* D-Erythrose 4-phosphate + Glycerone phosphate <=> Sedoheptulose 1,7-bisphosphate. Sedoheptulose 1,7-bisphosphate <=> Glycerone phosphate + D-Erythrose 4-phosphate (R01829, EC 4.1.2.13). Catalysed by fructose-bisphosphate aldolase, class II: CGC48_00435.
* 5'-Methylthioadenosine <=> 5-Methylthio-D-ribose. 5'-Methylthioadenosine + H2O <=> Adenine + 5-Methylthio-D-ribose (R01401, EC 3.2.2.9). Catalysed by adenosylhomocysteine nucleosidase: CGC48_08175.
* (R)-Mevalonate <=> (R)-5-Phosphomevalonate. ATP + (R)-Mevalonate <=> ADP + (R)-5-Phosphomevalonate (R02245, EC 2.7.1.36). Catalysed by mevalonate kinase: CGC48_07470.
* Isopentenyl diphosphate <=> Dimethylallyl diphosphate (R01123, EC 5.3.3.2). Catalysed by isopentenyl-diphosphate Delta-isomerase: CGC48_11070.
* 5-Oxopentanoate <=> Glutarate. 5-Oxopentanoate + NAD+ + H2O <=> Glutarate + NADH + H+ (R02401, EC 1.2.1.20). Catalysed by succinate-semialdehyde dehydrogenase / glutarate-semialdehyde dehydrogenase: CGC48_03770.
* alpha-D-Glucose 6-phosphate <=> beta-D-Glucose 6-phosphate (R02739, EC 5.3.1.9). Catalysed by glucose-6-phosphate isomerase: CGC48_04495.
* Uridine <=> alpha-D-Ribose 1-phosphate. Uridine + Orthophosphate <=> Uracil + alpha-D-Ribose 1-phosphate (R01876, EC 2.4.2.3). Catalysed by uridine phosphorylase: CGC48_08190.
* Thiamin monophosphate <=> Thiamin diphosphate. ATP + Thiamin monophosphate <=> ADP + Thiamin diphosphate (R00617, EC 2.7.4.16). Catalysed by thiamine-monophosphate kinase: thiL (CGC48_05320).
* 2-Methoxy-6-all-trans-polyprenyl-1,4-benzoquinol <=> 5-Methoxy-2-methyl-3-(all-trans-polyprenyl)benzene-1,4-diol. S-Adenosyl-L-methionine + 2-Methoxy-6-all-trans-polyprenyl-1,4-benzoquinol <=> S-Adenosyl-L-homocysteine + 5-Methoxy-2-methyl-3-(all-trans-polyprenyl)benzene-1,4-diol (R09737, EC 2.1.1.201). Catalysed by demethylmenaquinone methyltransferase / 2-methoxy-6-polyprenyl-1,4-benzoquinol methylase: CGC48_08865.
* UDP-glucose <=> UDP-glucuronate. UDP-glucose + H2O + 2 NAD+ <=> UDP-glucuronate + 2 NADH + 2 H+ (R00286, EC 1.1.1.22). Catalysed by UDPglucose 6-dehydrogenase: CGC48_07650.
* Phenylacetyl-CoA <=> 2-(1,2-Epoxy-1,2-dihydrophenyl)acetyl-CoA. Phenylacetyl-CoA + Oxygen + NADPH + H+ <=> 2-(1,2-Epoxy-1,2-dihydrophenyl)acetyl-CoA + H2O + NADP+ (R09838, EC 1.14.13.149). Catalysed by ring-1,2-phenylacetyl-CoA epoxidase subunit PaaE: CGC48_01130.
* 3-Oxoadipyl-CoA <=> Succinyl-CoA. Succinyl-CoA + Acetyl-CoA <=> CoA + 3-Oxoadipyl-CoA (R00829, EC 2.3.1.16). Catalysed by acetyl-CoA acyltransferase: CGC48_01045.
* Coproporphyrin III <=> Fe-coproporphyrin III. Fe-coproporphyrin III + 2 H+ <=> Coproporphyrin III + Fe2+ (R11329, EC 4.99.1.9). Catalysed by protoporphyrin/coproporphyrin ferrochelatase: CGC48_04680.
* Nicotinate D-ribonucleotide <=> Deamino-NAD+. ATP + Nicotinate D-ribonucleotide <=> Diphosphate + Deamino-NAD+ (R03005, EC 2.7.7.18). Catalysed by nicotinate-nucleotide adenylyltransferase: CGC48_01590.
* Deamino-NAD+ <=> NAD+. ATP + Deamino-NAD+ + Ammonia <=> AMP + Diphosphate + NAD+ (R00189, EC 6.3.1.5). Catalysed by NAD+ synthase: nadE (CGC48_05205).
* (Z)-But-2-ene-1,2,3-tricarboxylate <=> (2S,3R)-3-Hydroxybutane-1,2,3-tricarboxylate. (2S,3R)-3-Hydroxybutane-1,2,3-tricarboxylate <=> (Z)-But-2-ene-1,2,3-tricarboxylate + H2O (R04425, EC 4.2.1.99). Catalysed by aconitate hydratase A / 2-methylisocitrate dehydratase: CGC48_05550.
* L-Leucine <=> 4-Methyl-2-oxopentanoate. L-Leucine + 2-Oxoglutarate <=> 4-Methyl-2-oxopentanoate + L-Glutamate (R01090, EC 2.6.1.42). Catalysed by branched-chain amino acid aminotransferase: CGC48_00660, CGC48_03300.
* 3-Methylcrotonyl-CoA <=> 3-Methylglutaconyl-CoA. ATP + 3-Methylcrotonyl-CoA + HCO3- <=> ADP + Orthophosphate + 3-Methylglutaconyl-CoA (R04138, EC 6.4.1.4). Catalysed by 3-methylcrotonyl-CoA carboxylase beta subunit: CGC48_07395.
* (S)-3-Hydroxy-3-methylglutaryl-CoA <=> Acetoacetate. (S)-3-Hydroxy-3-methylglutaryl-CoA <=> Acetyl-CoA + Acetoacetate (R01360, EC 4.1.3.4). Catalysed by hydroxymethylglutaryl-CoA lyase: CGC48_10360.
* D-Glyceraldehyde 3-phosphate + Pyruvate <=> 1-Deoxy-D-xylulose 5-phosphate. Pyruvate + D-Glyceraldehyde 3-phosphate <=> 1-Deoxy-D-xylulose 5-phosphate + CO2 (R05636, EC 2.2.1.7). Catalysed by 1-deoxy-D-xylulose-5-phosphate synthase: CGC48_06350.
* N-Acetyl-L-glutamate 5-semialdehyde <=> N-Acetylornithine. N-Acetylornithine + 2-Oxoglutarate <=> N-Acetyl-L-glutamate 5-semialdehyde + L-Glutamate (R02283, EC 2.6.1.11). Catalysed by acetylornithine/N-succinyldiaminopimelate aminotransferase: CGC48_09590.
* Indoleglycerol phosphate <=> Indole. Indoleglycerol phosphate <=> Indole + D-Glyceraldehyde 3-phosphate (R02340, EC 4.2.1.20). Catalysed by tryptophan synthase alpha chain: CGC48_03985; tryptophan synthase beta chain: trpB.
* 2-Oxo-3-hydroxy-4-phosphobutanoate <=> O-Phospho-4-hydroxy-L-threonine. O-Phospho-4-hydroxy-L-threonine + 2-Oxoglutarate <=> 2-Oxo-3-hydroxy-4-phosphobutanoate + L-Glutamate (R05085, EC 2.6.1.52). Catalysed by phosphoserine aminotransferase: CGC48_08880.
* 3-Amino-2-oxopropyl phosphate <=> Pyridoxine phosphate. 3-Amino-2-oxopropyl phosphate + 1-Deoxy-D-xylulose 5-phosphate <=> Pyridoxine phosphate + Orthophosphate + 2 H2O (R05838, EC 2.6.99.2). Catalysed by pyridoxine 5-phosphate synthase: CGC48_05360.
* Pyridoxine phosphate <=> Pyridoxal phosphate. Pyridoxine phosphate + Oxygen <=> Hydrogen peroxide + Pyridoxal phosphate (R00278, EC 1.4.3.5). Catalysed by pyridoxamine 5'-phosphate oxidase: pdxH (CGC48_08395).
* (R)-5-Diphosphomevalonate <=> Isopentenyl diphosphate. ATP + (R)-5-Diphosphomevalonate <=> ADP + Orthophosphate + Isopentenyl diphosphate + CO2 (R01121, EC 4.1.1.33). Catalysed by diphosphomevalonate decarboxylase: CGC48_07480.
* IMP <=> Inosine. IMP + H2O <=> Inosine + Orthophosphate (R01126, EC 3.1.3.5). Catalysed by 5'-nucleotidase: CGC48_02585; 5'/3'-nucleotidase: CGC48_02380.
* AMP <=> Adenosine. AMP + H2O <=> Adenosine + Orthophosphate (R00183, EC 3.1.3.5). Catalysed by 5'-nucleotidase: CGC48_02585; 5'/3'-nucleotidase: CGC48_02380.
* Inosine <=> Hypoxanthine. Inosine + Orthophosphate <=> Hypoxanthine + alpha-D-Ribose 1-phosphate (R01863, EC 2.4.2.1). Catalysed by purine-nucleoside phosphorylase: CGC48_09985.
